Cardiolipin Biosynthesis CL(16:1(9Z)/22:6(4Z,7Z,10Z,13Z,16Z,19Z)/22:5(4Z,7Z,10Z,13Z,16Z)/22:5(7Z,10Z,13Z,16Z,19Z)) (SMP0027913, PW028790)

Organism: Homo sapiens
Category: Metabolic

Description
Cardiolipin (CL) is an important component of the inner mitochondrial membrane where it constitutes about 20% of the total lipid composition. It is essential for the optimal function of numerous enzymes that are involved in mitochondrial energy metabolism. (Wikipedia) Cardiolipin biosynthesis occurs mainly in the mitochondria, but there also exists an alternative synthesis route for CDP-diacylglycerol that takes place in the endoplasmic reticulum. This second route may supplement this pathway. All membrane-localized enzymes are coloured dark green in the image. First, dihydroxyacetone phosphate (or glycerone phosphate) from glycolysis is used by the cytosolic enzyme glycerol-3-phosphate dehydrogenase [NAD(+)] to synthesize sn-glycerol 3-phosphate. Second, the mitochondrial outer membrane enzyme glycerol-3-phosphate acyltransferase esterifies an acyl-group to the sn-1 position of sn-glycerol 3-phosphate to form 1-acyl-sn-glycerol 3-phosphate (lysophosphatidic acid or LPA). Third, the enzyme 1-acyl-sn-glycerol-3-phosphate acyltransferase converts LPA into phosphatidic acid (PA or 1,2-diacyl-sn-glycerol 3-phosphate) by esterifying an acyl-group to the sn-2 position of the glycerol backbone. PA is then transferred to the inner mitochondrial membrane to continue cardiolipin synthesis. Fourth, magnesium-dependent phosphatidate cytidylyltransferase catalyzes the conversion of PA into CDP-diacylglycerol. Fifth, CDP-diacylglycerol--glycerol-3-phosphate 3-phosphatidyltransferase synthesizes phosphatidylglycerophosphate (PGP). Sixth, phosphatidylglycerophosphatase and protein-tyrosine phosphatase dephosphorylates PGP to form phosphatidylglycerol (PG). Last, cardiolipin synthase catalyzes the synthesis of cardiolipin by transferring a phosphatidyl group from a second CDP-diacylglycerol to PG. It requires a divalent metal cation cofactor.

Reactions and transport
1. NADH + Dihydroxyacetone phosphate + Hydrogen Ion => NAD + Glycerol 3-phosphate; enzyme: Glycerol-3-phosphate dehydrogenase [NAD(+)], cytoplasmic (GPD1)
2. Palmitoleyl-CoA + Glycerol 3-phosphate => Coenzyme A + LPA(16:1(9Z)/0:0); enzyme: Glycerol-3-phosphate acyltransferase 1, mitochondrial (GPAM)
3. Docosahexaenoyl-CoA + LPA(16:1(9Z)/0:0) => Coenzyme A + PA(16:1(9Z)/22:6(4Z,7Z,10Z,13Z,16Z,19Z)); enzyme: 1-acyl-sn-glycerol-3-phosphate acyltransferase epsilon (AGPAT5)
4. PA(16:1(9Z)/22:6(4Z,7Z,10Z,13Z,16Z,19Z)) + Cytidine triphosphate => CDP-DG(16:1(9Z)/22:6(4Z,7Z,10Z,13Z,16Z,19Z)) + Pyrophosphate; enzyme: Phosphatidate cytidylyltransferase 2 (CDS2); EC 2.7.7.41
5. CDP-DG(16:1(9Z)/22:6(4Z,7Z,10Z,13Z,16Z,19Z)) + Glycerol 3-phosphate => PGP(16:1(9Z)/22:6(4Z,7Z,10Z,13Z,16Z,19Z)) + Cytidine monophosphate; enzyme: CDP-diacylglycerol--glycerol-3-phosphate 3-phosphatidyltransferase, mitochondrial (PGS1); EC 2.7.8.5
6. PGP(16:1(9Z)/22:6(4Z,7Z,10Z,13Z,16Z,19Z)) + Water => PG(16:1(9Z)/22:6(4Z,7Z,10Z,13Z,16Z,19Z)) + Phosphate; enzyme: Phosphatidylglycerophosphatase and protein-tyrosine phosphatase 1 (PTPMT1)
7. PG(16:1(9Z)/22:6(4Z,7Z,10Z,13Z,16Z,19Z)) + CDP-DG(22:5(4Z,7Z,10Z,13Z,16Z)/22:5(7Z,10Z,13Z,16Z,19Z)) => Cytidine monophosphate + CL(16:1(9Z)/22:6(4Z,7Z,10Z,13Z,16Z,19Z)/22:5(4Z,7Z,10Z,13Z,16Z)/22:5(7Z,10Z,13Z,16Z,19Z)); enzyme: Cardiolipin synthase (CRLS1)

Linked pathways
Glycolysis via Dihydroxyacetone phosphate

Proteins
Phosphatidate cytidylyltransferase 2 (CDS2, O95674); Cardiolipin synthase (CRLS1, Q9UJA2); CDP-diacylglycerol--glycerol-3-phosphate 3-phosphatidyltransferase, mitochondrial (PGS1, Q32NB8); Glycerol-3-phosphate acyltransferase 1, mitochondrial (GPAM, Q9HCL2); Glycerol-3-phosphate dehydrogenase [NAD(+)], cytoplasmic (GPD1, P21695); Phosphatidylglycerophosphatase and protein-tyrosine phosphatase 1 (PTPMT1, Q8WUK0); 1-acyl-sn-glycerol-3-phosphate acyltransferase epsilon (AGPAT5, Q9NUQ2)

Metabolites
CDP-DG(16:1(9Z)/22:6(4Z,7Z,10Z,13Z,16Z,19Z)); CDP-DG(22:5(4Z,7Z,10Z,13Z,16Z)/22:5(7Z,10Z,13Z,16Z,19Z)); CL(16:1(9Z)/22:6(4Z,7Z,10Z,13Z,16Z,19Z)/22:5(4Z,7Z,10Z,13Z,16Z)/22:5(7Z,10Z,13Z,16Z,19Z)); Coenzyme A; Cytidine monophosphate; Cytidine triphosphate; Dihydroxyacetone phosphate; Docosahexaenoyl-CoA; Glycerol 3-phosphate; Hydrogen Ion; LPA(16:1(9Z)/0:0); NAD; NADH; PA(16:1(9Z)/22:6(4Z,7Z,10Z,13Z,16Z,19Z)); PG(16:1(9Z)/22:6(4Z,7Z,10Z,13Z,16Z,19Z)); PGP(16:1(9Z)/22:6(4Z,7Z,10Z,13Z,16Z,19Z)); Palmitoleyl-CoA; Phosphate; Pyrophosphate; Water

References
PMID 16678169, PMID 21173190, PMID 22409430, PMID 18238778, PMID 16460752, PMID 24549054, PMID 7772607, PMID 14702039, PMID 17974005